Drug metabolism - cytochrome P450 in Lactobacillus delbrueckii subsp. delbrueckii DSM 20074 = JCM 1012
Subsystem of Lactobacillus delbrueckii subsp. delbrueckii DSM 20074 = JCM 1012 (Tjmoutinho/Lactobacillus), a genome-scale metabolic model of Lactobacillus delbrueckii subsp. delbrueckii DSM 20074 = JCM 1012. It holds 3 reactions and 3 genes.
The model file names no subsystems; reactions are grouped by the subsystem or pathway that their identifiers have in BiGG, VMH, KEGG or MetaCyc, so a group may be only a fragment of its pathway.

1. 4-hydroxy-5-phenyltetrahydro-1,3-oxazin-2-one:NAD+ oxidoreductase, EC 1.1.1.1
   NAD + 4-Hydroxy-5-phenyltetrahydro-1,3-oxazin-2-one <=> NADH + H+ + 5-Phenyl-1,3-oxazinane-2,4-dione  (cytosol)
   Genes: 1423823_._3_._peg_._122 or 1423823_._3_._peg_._1293 or 1423823_._3_._peg_._1478

2. alcophosphamide:NAD+ oxidoreductase, EC 1.1.1.1
   NADH + H+ + Aldophosphamide <=> NAD + Alcophosphamide  (cytosol)
   Genes: 1423823_._3_._peg_._122 or 1423823_._3_._peg_._1293 or 1423823_._3_._peg_._1478

3. 2-phenyl-1,3-propanediol monocarbamate:NAD+ oxidoreductase, EC 1.1.1.1
   NAD + 2-Phenyl-1,3-propanediol monocarbamate <=> NADH + H+ + 3-Carbamoyl-2-phenylpropionaldehyde  (cytosol)
   Genes: 1423823_._3_._peg_._122 or 1423823_._3_._peg_._1293 or 1423823_._3_._peg_._1478

Genes: 1423823_._3_._peg_._122, 1423823_._3_._peg_._1293, 1423823_._3_._peg_._1478